Pathway: Carbon metabolism - Bifidobacterium longum subsp. infantis ATCC 15697 (Tokyo)
KEGG pathway blon01200
Organism: Bifidobacterium longum subsp. infantis ATCC 15697 (Tokyo) (Prokaryotes > Bacteria > Actinomycetota > Bifidobacterium)
Genes are placed on KEGG's reference pathway by orthology. The organism may not use every step.
Class: Pathway map

Pentose phosphate pathway (Pentose phosphate cycle) (module M00004, complete in this genome)
1) beta-D-Glucose 6-phosphate => D-Glucono-1,5-lactone 6-phosphate. beta-D-Glucose 6-phosphate + NADP+ <=> D-Glucono-1,5-lactone 6-phosphate + NADPH + H+ (R02736, EC 1.1.1.363, 1.1.1.49). Catalysed by glucose-6-phosphate 1-dehydrogenase: BLIJ_0215. Alternatively: beta-D-Glucose 6-phosphate + NAD+ <=> D-Glucono-1,5-lactone 6-phosphate + NADH + H+ (R10907, EC 1.1.1.363). Catalysed by glucose-6-phosphate 1-dehydrogenase: BLIJ_0215.
2) D-Glucono-1,5-lactone 6-phosphate => 6-Phospho-D-gluconate. D-Glucono-1,5-lactone 6-phosphate + H2O <=> 6-Phospho-D-gluconate (R02035, EC 3.1.1.31). Catalysed by 6-phosphogluconolactonase: BLIJ_0213.
3) 6-Phospho-D-gluconate => D-Ribulose 5-phosphate. 6-Phospho-D-gluconate + NADP+ <=> D-Ribulose 5-phosphate + CO2 + NADPH + H+ (R01528, EC 1.1.1.44). Catalysed by 6-phosphogluconate dehydrogenase: BLIJ_0212, BLIJ_0676. Alternatively: 6-Phospho-D-gluconate + NAD+ <=> D-Ribulose 5-phosphate + CO2 + NADH + H+ (R10221, EC 1.1.1.343). Catalysed by 6-phosphogluconate dehydrogenase: BLIJ_0212, BLIJ_0676.
4) D-Ribulose 5-phosphate <=> D-Xylulose 5-phosphate (R01529, EC 5.1.3.1). Catalysed by ribulose-phosphate 3-epimerase: BLIJ_1412.
5) From the product of step 3: D-Ribulose 5-phosphate <=> D-Ribose 5-phosphate. D-Ribose 5-phosphate <=> D-Ribulose 5-phosphate (R01056, EC 5.3.1.6). Catalysed by ribose 5-phosphate isomerase A: BLIJ_2266.
6) D-Ribose 5-phosphate + D-Xylulose 5-phosphate <=> Sedoheptulose 7-phosphate + D-Glyceraldehyde 3-phosphate. Sedoheptulose 7-phosphate + D-Glyceraldehyde 3-phosphate <=> D-Ribose 5-phosphate + D-Xylulose 5-phosphate (R01641, EC 2.2.1.1). Catalysed by transketolase: BLIJ_1120.
7) Sedoheptulose 7-phosphate + D-Glyceraldehyde 3-phosphate <=> D-Erythrose 4-phosphate + D-Fructose 6-phosphate (R08575, EC 2.2.1.2). Catalysed by transaldolase: BLIJ_1119.
8) D-Erythrose 4-phosphate + D-Xylulose 5-phosphate <=> D-Fructose 6-phosphate + D-Glyceraldehyde 3-phosphate. D-Fructose 6-phosphate + D-Glyceraldehyde 3-phosphate <=> D-Erythrose 4-phosphate + D-Xylulose 5-phosphate (R01067, EC 2.2.1.1). Catalysed by transketolase: BLIJ_1120.
9) D-Fructose 6-phosphate <=> alpha-D-Glucose 6-phosphate. alpha-D-Glucose 6-phosphate <=> D-Fructose 6-phosphate (R13199, EC 5.3.1.9). Catalysed by glucose-6-phosphate isomerase: BLIJ_0426.
10) alpha-D-Glucose 6-phosphate <=> beta-D-Glucose 6-phosphate (R02739, EC 5.3.1.9). Catalysed by glucose-6-phosphate isomerase: BLIJ_0426.

Glycolysis, core module involving three-carbon compounds (module M00002, complete in this genome)
1) Glycerone phosphate <=> D-Glyceraldehyde 3-phosphate. D-Glyceraldehyde 3-phosphate <=> Glycerone phosphate (R01015, EC 5.3.1.1). Catalysed by triosephosphate isomerase (TIM): BLIJ_1112.
2) D-Glyceraldehyde 3-phosphate <=> 3-Phospho-D-glyceroyl phosphate. D-Glyceraldehyde 3-phosphate + Orthophosphate + NAD+ <=> 3-Phospho-D-glyceroyl phosphate + NADH + H+ (R01061, EC 1.2.1.12). Catalysed by glyceraldehyde 3-phosphate dehydrogenase (phosphorylating): BLIJ_0916.
3) 3-Phospho-D-glyceroyl phosphate <=> 3-Phospho-D-glycerate. ATP + 3-Phospho-D-glycerate <=> ADP + 3-Phospho-D-glyceroyl phosphate (R01512, EC 2.7.2.3). Catalysed by phosphoglycerate kinase: BLIJ_1111.
4) 3-Phospho-D-glycerate <=> 2-Phospho-D-glycerate. 2-Phospho-D-glycerate <=> 3-Phospho-D-glycerate (R01518, EC 5.4.2.11). Catalysed by 2,3-bisphosphoglycerate-dependent phosphoglycerate mutase: BLIJ_1029, BLIJ_2229.
5) 2-Phospho-D-glycerate <=> Phosphoenolpyruvate. 2-Phospho-D-glycerate <=> Phosphoenolpyruvate + H2O (R00658, EC 4.2.1.11). Catalysed by enolase 1/2/3: BLIJ_1901.
6) Phosphoenolpyruvate => Pyruvate. ATP + Pyruvate <=> ADP + Phosphoenolpyruvate (R00200, EC 2.7.1.40). Catalysed by pyruvate kinase: BLIJ_1804.

Serine biosynthesis, glycerate-3P => serine (module M00020, complete in this genome)
1) 3-Phospho-D-glycerate => 3-Phosphonooxypyruvate. 3-Phospho-D-glycerate + NAD+ <=> 3-Phosphonooxypyruvate + NADH + H+ (R01513, EC 1.1.1.95). Catalysed by D-3-phosphoglycerate dehydrogenase / 2-oxoglutarate reductase: BLIJ_0862.
2) 3-Phosphonooxypyruvate => O-Phospho-L-serine. O-Phospho-L-serine + 2-Oxoglutarate <=> 3-Phosphonooxypyruvate + L-Glutamate (R04173, EC 2.6.1.52). Catalysed by phosphoserine aminotransferase: BLIJ_2225.
3) O-Phospho-L-serine => L-Serine. O-Phospho-L-serine + H2O <=> L-Serine + Orthophosphate (R00582, EC 3.1.3.3). Catalysed by phosphoserine phosphatase: BLIJ_2207.

Citrate cycle, first carbon oxidation, oxaloacetate => 2-oxoglutarate (module M00010, complete in this genome)
1) Oxaloacetate + Acetyl-CoA <=> Citrate. Citrate + CoA <=> Acetyl-CoA + H2O + Oxaloacetate (R00351, EC 2.3.3.1). Catalysed by citrate synthase: BLIJ_0599.
2) Citrate => Isocitrate. Citrate <=> cis-Aconitate + H2O (R01325, EC 4.2.1.3). Catalysed by aconitate hydratase: BLIJ_0949. Then: Isocitrate <=> cis-Aconitate + H2O (R01900, EC 4.2.1.3). Catalysed by aconitate hydratase: BLIJ_0949. Alternatively: Citrate <=> Isocitrate (R01324, EC 4.2.1.3). Catalysed by aconitate hydratase: BLIJ_0949.
3) Isocitrate => 2-Oxoglutarate. Isocitrate + NADP+ <=> Oxalosuccinate + NADPH + H+ (R01899, EC 1.1.1.42). Catalysed by isocitrate dehydrogenase: BLIJ_1075. Then: Oxalosuccinate <=> 2-Oxoglutarate + CO2 (R00268, EC 1.1.1.42). Catalysed by isocitrate dehydrogenase: BLIJ_1075. Alternatively: Isocitrate + NADP+ <=> 2-Oxoglutarate + CO2 + NADPH + H+ (R00267, EC 1.1.1.42). Catalysed by isocitrate dehydrogenase: BLIJ_1075.

Phosphate acetyltransferase-acetate kinase pathway, acetyl-CoA => acetate (module M00579, complete in this genome)
1) Acetyl-CoA <=> Acetyl phosphate. Acetyl-CoA + Orthophosphate <=> CoA + Acetyl phosphate (R00230, EC 2.3.1.8). Catalysed by phosphate acetyltransferase: BLIJ_1791.
2) Acetyl phosphate <=> Acetate. ATP + Acetate <=> ADP + Acetyl phosphate (R00315, EC 2.7.2.1). Catalysed by acetate kinase: BLIJ_1792.

Glycolysis (Embden-Meyerhof pathway), glucose => pyruvate (module M00001, partly present)
1) alpha-D-Glucose => alpha-D-Glucose 6-phosphate. ATP + alpha-D-Glucose <=> ADP + alpha-D-Glucose 6-phosphate (R01786, EC 2.7.1.2). Catalysed by glucokinase: BLIJ_0569, BLIJ_0649, BLIJ_0895, BLIJ_2472. Alternatively: Polyphosphate + alpha-D-Glucose <=> Polyphosphate + alpha-D-Glucose 6-phosphate (R02189, EC 2.7.1.63). Catalysed by polyphosphate glucokinase: BLIJ_0737.
2) alpha-D-Glucose 6-phosphate <=> D-Fructose 6-phosphate. Reaction R13199 (BLIJ_0426), as in step 9 of module M00004.
3) D-Fructose 6-phosphate => D-Fructose 1,6-bisphosphate. Reaction R00756 or R05805. No gene is listed for this step.
4) D-Fructose 1,6-bisphosphate <=> Glycerone phosphate + D-Glyceraldehyde 3-phosphate (R01068, EC 4.1.2.13). Catalysed by fructose-bisphosphate aldolase, class II: BLIJ_0121.
5) Glycerone phosphate <=> D-Glyceraldehyde 3-phosphate. Reaction R01015 (BLIJ_1112), as in step 1 of module M00002.
6) D-Glyceraldehyde 3-phosphate <=> 3-Phospho-D-glyceroyl phosphate. Reaction R01061 (BLIJ_0916), as in step 2 of module M00002.
7) 3-Phospho-D-glyceroyl phosphate <=> 3-Phospho-D-glycerate. Reaction R01512 (BLIJ_1111), as in step 3 of module M00002.
8) 3-Phospho-D-glycerate <=> 2-Phospho-D-glycerate. Reaction R01518 (BLIJ_1029, BLIJ_2229), as in step 4 of module M00002.
9) 2-Phospho-D-glycerate <=> Phosphoenolpyruvate. Reaction R00658 (BLIJ_1901), as in step 5 of module M00002.
10) Phosphoenolpyruvate => Pyruvate. Reaction R00200 (BLIJ_1804), as in step 6 of module M00002.

Further reactions
  Acetyl-CoA => Malonyl-CoA. ATP + Acetyl-CoA + HCO3- <=> ADP + Orthophosphate + Malonyl-CoA (R00742, EC 6.4.1.2). Catalysed by acetyl-CoA/propionyl-CoA/long-chain acyl-CoA carboxylase, biotin carboxylase, biotin carboxyl carrier protein: BLIJ_2359.
  Propanoyl-CoA => (S)-Methylmalonyl-CoA. ATP + Propanoyl-CoA + HCO3- <=> ADP + Orthophosphate + (S)-Methylmalonyl-CoA (R01859, EC 6.4.1.3). Catalysed by propionyl-CoA carboxylase beta subunit: BLIJ_2358; acetyl-CoA/propionyl-CoA/long-chain acyl-CoA carboxylase, biotin carboxylase, biotin carboxyl carrier protein: BLIJ_2359.
  Succinate <=> Fumarate. Quinone + Succinate <=> Hydroquinone + Fumarate (R02164, EC 1.3.5.1). Catalysed by succinate dehydrogenase flavoprotein subunit: BLIJ_1761; succinate dehydrogenase iron-sulfur subunit: BLIJ_1762.
  Phosphoenolpyruvate => Oxaloacetate. Orthophosphate + Oxaloacetate <=> H2O + Phosphoenolpyruvate + CO2 (R00345, EC 4.1.1.31). Catalysed by phosphoenolpyruvate carboxylase: BLIJ_0056.
  Succinate <=> Succinyl-CoA. ATP + Succinate + CoA <=> ADP + Orthophosphate + Succinyl-CoA (R00405, EC 6.2.1.5). Catalysed by succinyl-CoA synthetase alpha subunit: BLIJ_1189; succinyl-CoA synthetase beta subunit: BLIJ_1188.
  D-Erythrose 4-phosphate + Glycerone phosphate => Sedoheptulose 1,7-bisphosphate. Sedoheptulose 1,7-bisphosphate <=> Glycerone phosphate + D-Erythrose 4-phosphate (R01829, EC 4.1.2.13). Catalysed by fructose-bisphosphate aldolase, class II: BLIJ_0121.
  Glycine => L-Serine. 5,10-Methylenetetrahydrofolate + Glycine + H2O <=> Tetrahydrofolate + L-Serine (R00945, EC 2.1.2.1). Catalysed by glycine hydroxymethyltransferase: BLIJ_1912.
  Glycine => Ammonia. Glycine + Tetrahydrofolate + NAD+ <=> 5,10-Methylenetetrahydrofolate + Ammonia + CO2 + NADH + H+ (R01221, EC 1.4.1.27). Catalysed by dihydrolipoyl dehydrogenase: BLIJ_1957; glycine cleavage system H protein: BLIJ_2150.
  Formate + Tetrahydrofolate => 10-Formyltetrahydrofolate. Tetrahydrofolate + Formate + ATP <=> ADP + Orthophosphate + 10-Formyltetrahydrofolate (R00943, EC 6.3.4.3). Catalysed by formate--tetrahydrofolate ligase: BLIJ_0184.
  10-Formyltetrahydrofolate => 5,10-Methenyltetrahydrofolate. 5,10-Methenyltetrahydrofolate + H2O <=> 10-Formyltetrahydrofolate + H+ (R01655, EC 3.5.4.9). Catalysed by methylenetetrahydrofolate dehydrogenase (NADP+) / methenyltetrahydrofolate cyclohydrolase: BLIJ_1814.
  5,10-Methenyltetrahydrofolate => 5,10-Methylenetetrahydrofolate. 5,10-Methylenetetrahydrofolate + NADP+ <=> 5,10-Methenyltetrahydrofolate + NADPH (R01220, EC 1.5.1.5). Catalysed by methylenetetrahydrofolate dehydrogenase (NADP+) / methenyltetrahydrofolate cyclohydrolase: BLIJ_1814.
  5,10-Methylenetetrahydrofolate => 5-Methyltetrahydrofolate. 5-Methyltetrahydrofolate + NAD+ <=> 5,10-Methylenetetrahydrofolate + NADH + H+ (R07168, EC 1.5.1.54). Catalysed by methylenetetrahydrofolate reductase (NADH): BLIJ_1500.
  Dihydrolipoylprotein => Lipoylprotein. Dihydrolipoylprotein + NAD+ <=> Lipoylprotein + NADH + H+ (R03815, EC 1.8.1.4). Catalysed by dihydrolipoyl dehydrogenase: BLIJ_1957.
  D-Ribose 5-phosphate <=> 5-Phospho-alpha-D-ribose 1-diphosphate. ATP + D-Ribose 5-phosphate <=> AMP + 5-Phospho-alpha-D-ribose 1-diphosphate (R01049, EC 2.7.6.1). Catalysed by ribose-phosphate pyrophosphokinase: BLIJ_0239, BLIJ_1787.
  (Z)-But-2-ene-1,2,3-tricarboxylate <=> (2S,3R)-3-Hydroxybutane-1,2,3-tricarboxylate. (2S,3R)-3-Hydroxybutane-1,2,3-tricarboxylate <=> (Z)-But-2-ene-1,2,3-tricarboxylate + H2O (R04425, EC 4.2.1.99). Catalysed by aconitate hydratase A / 2-methylisocitrate dehydratase: BLIJ_0949.
  Pyruvate => Acetyl-CoA. Pyruvate + CoA + NAD+ <=> Acetyl-CoA + CO2 + NADH + H+ (R00209, EC 1.2.1.104). Catalysed by dihydrolipoyl dehydrogenase: BLIJ_1957.
  2-Oxoglutarate => Succinyl-CoA. 2-Oxoglutarate + CoA + NAD+ <=> Succinyl-CoA + CO2 + NADH + H+ (R08549, EC 1.2.1.105). Catalysed by dihydrolipoyl dehydrogenase: BLIJ_1957.
  alpha-D-Glucose 6-phosphate <=> beta-D-Fructose 6-phosphate (R02740, EC 5.3.1.9). Catalysed by glucose-6-phosphate isomerase: BLIJ_0426.
  L-Serine => Ammonia + Pyruvate. L-Serine <=> Pyruvate + Ammonia (R00220, EC 4.3.1.17, 4.3.1.19). Catalysed by L-serine dehydratase: BLIJ_1836; threonine dehydratase: BLIJ_2525.

Modules complete in this genome
  Serine biosynthesis, glycerate-3P => serine (M00020)
  Citrate cycle, first carbon oxidation, oxaloacetate => 2-oxoglutarate (M00010)
  Glycolysis, core module involving three-carbon compounds (M00002)
  Pentose phosphate pathway (Pentose phosphate cycle) (M00004)
  PRPP biosynthesis, ribose-5P => PRPP (M00005)
  Pentose phosphate pathway, oxidative phase, glucose-6P => ribulose-5P (M00006)
  Pentose phosphate pathway, non-oxidative phase, fructose-6P => ribose-5P (M00007)
  Phosphate acetyltransferase-acetate kinase pathway, acetyl-CoA => acetate (M00579)
